Xenobiotics metabolism in Escherichia coli O104 H4 str 01 09591
Subsystem of AGORA2 Escherichia coli O104 H4 str 01 09591, a genome-scale metabolic model of Escherichia coli O104 H4 str 01 09591, version 2.01. It holds 34 reactions and 44 genes.

1. 2-Aryl-2-methylmalonate carboxy-lyase (AMMCL)
   2-Aryl-2-methylmalonate + proton <-> 2-Arylpropionate + Carbon dioxide  (cytosol)
   Genes: WP_001283505.1 or HUSEC41_RS13645

2. alcophosphamide:NAD+ oxidoreductase (APOR)
   Aldophosphamide + proton + Nicotinamide adenine dinucleotide - reduced <-> Alcophosphamide + Nicotinamide adenine dinucleotide  (cytosol)
   Genes: HUSEC41_RS24950 or HUSEC41_RS20795 or HUSEC41_RS22415 or HUSEC41_RS08435 or WP_000061766.1 or HUSEC41_RS01725 or WP_001422798.1 or WP_001386983.1 or HUSEC41_RS27655 or WP_000645195.1 or HUSEC41_RS27660 or WP_000737352.1

3. 2-carboxybenzaldehyde dehydrogenase (CBZALDDH)
   Water + Nicotinamide adenine dinucleotide + o-Formylbenzoic acid <-> 2 proton + Nicotinamide adenine dinucleotide - reduced + Phthalate  (cytosol)
   Genes: WP_000799956.1 or HUSEC41_RS19725 or WP_001289162.1

4. Cyclohexylamine:oxygen oxidoreductase (deaminating) (CHAOR)
   Cyclohexylamine + Water + O2 -> Cyclohexanone + Hydrogen peroxide + Ammonium  (cytosol)
   Genes: HUSEC41_RS14690 or WP_001094498.1

5. (1-Hydroxycyclohexan-1-yl)acetyl-CoA cyclohexanone-lyase (HCHACHL)
   (1-Hydroxycyclohexan-1-yl)acetyl-CoA <-> Acetyl-CoA + Cyclohexanone + proton  (cytosol)
   Genes: HUSEC41_RS01870 or WP_001013499.1

6. cis-3-Chloro-2-propene-1-ol:NAD+ oxidoreductase (CLPOR)
   cis-3-Chloro-2-propene-1-ol + Nicotinamide adenine dinucleotide <-> cis-3-Chloroallyl aldehyde + proton + Nicotinamide adenine dinucleotide - reduced  (cytosol)
   Genes: HUSEC41_RS20795 or HUSEC41_RS24950 or WP_000737352.1 or HUSEC41_RS27660 or WP_000645195.1 or HUSEC41_RS27655 or WP_001386983.1 or WP_001422798.1 or WP_000061766.1 or HUSEC41_RS08435 or HUSEC41_RS01725 or HUSEC41_RS22415

7. Malonyl-CoA:3,4-dichloroaniline N-malonyltransferase (DCAMT)
   3,4-Dichloroaniline + Malonyl-CoA <-> N-(3,4-Dichlorophenyl)-malonamate + Coenzyme A  (cytosol)
   Genes: HUSEC41_RS08360 or WP_000187905.1

8. Dichloromethane chloride-lyase (chloride-hydrolysing) (DCMTHCL)
   Dichloromethane + Water <-> 2 Hydrochloric Acid + formaldehyde  (cytosol)
   Genes: WP_000281680.1 or HUSEC41_RS22015 or HUSEC41_RS17750

9. formaldehyde:NAD+ oxidoreductase (mycothiol-formylating) (FALDOR)
   formaldehyde + Mycothiol + Nicotinamide adenine dinucleotide <-> proton + Nicotinamide adenine dinucleotide - reduced + S-Formylmycothiol  (cytosol)
   Genes: HUSEC41_RS19725 or WP_001289162.1 or WP_000799956.1

10. 5,6-dihydro-5-fluorouracil amidohydrolase (DHFUAH)
   5,6-Dihydro-5-fluorouracil + Water <-> alpha-Fluoro-beta-ureidopropionic acid + proton  (cytosol)
   Genes: HUSEC41_RS27985 or HUSEC41_RS24300

11. 5-deoxy-5-fluorocytidine aminohydrolase (DOFCAH)
   5-Deoxy-5-fluorocytidine + Water + proton <-> 5-Deoxy-5-fluorouridine + Ammonium  (cytosol)
   Genes: HUSEC41_RS02830

12. N-Formimino-L-aspartate iminohydrolase (FASPIH)
   Water + N-Formimino-L-aspartate <-> N-Formyl-L-aspartate + Ammonium  (cytosol)
   Genes: HUSEC41_RS02760

13. ATP:5-fluorodeoxyuridine 5-phosphotransferase (FDOUPT)
   5-Fluorodeoxyuridine + ATP <-> 5-Fluorodeoxyuridine monophosphate + ADP  (cytosol)
   Genes: WP_001173673.1

14. ATP:5-fluorouridine 5-phosphotransferase (FUDNPT)
   5-Fluorouridine + ATP <-> 5-Fluorouridine monophosphate + ADP  (cytosol)
   Genes: HUSEC41_RS15805 or WP_000808376.1

15. 5-fluorouridine monophosphate:diphosphate phospho-alpha-D-ribosyl-transferase (FUMNPRT)
   5-Fluorouracil + proton + 5-Phospho-alpha-D-ribose 1-diphosphate <-> 5-Fluorouridine monophosphate + Diphosphate  (cytosol)
   Genes: HUSEC41_RS13300 or WP_000334218.1

16. ATP:guanidinoethyyl-methyl-phosphate phosphotransferase (GEMPPT)
   ATP + Guanidinoethyl methyl phosphate <-> ADP + proton + N-Phosphoguanidinoethyl methyl phosphate  (cytosol)
   Genes: WP_000529576.1 or HUSEC41_RS14290

17. 4-Hydroxybenzoylformate carboxy-lyase (HBZLFCL)
   4-Hydroxybenzoylformate + proton <-> 4-Hydroxybenzaldehyde (iJN746) + Carbon dioxide  (cytosol)
   Genes: HUSEC41_RS10170

18. Trichloroethanol:NAD+ Oxidoreductase (HMR_7038), EC 1.1.1.1
   Chloral Hydrate + proton + Nicotinamide adenine dinucleotide - reduced -> Trichloroethanol + Water + Nicotinamide adenine dinucleotide  (cytosol)
   Genes: WP_000737352.1 or HUSEC41_RS27660 or WP_001386983.1 or WP_001422798.1 or HUSEC41_RS27655 or WP_000645195.1 or HUSEC41_RS22415 or WP_000061766.1 or HUSEC41_RS01725 or HUSEC41_RS08435 or HUSEC41_RS20795 or HUSEC41_RS24950
   KEGG R07105

19. 4-Hydroxymethylsalicylaldehyde: NAD+ Oxidoreductase (HMSALDOR)
   2-Hydroxy-4-hydroxymethyl-benzaldehyde + Water + Nicotinamide adenine dinucleotide <-> 4-Hydroxymethylsalicylate + 2 proton + Nicotinamide adenine dinucleotide - reduced  (cytosol)
   Genes: HUSEC41_RS19725 or WP_001289162.1 or WP_000799956.1

20. 1-Hydroxy-2-naphthaldehyde: NAD+ Oxidoreductase (HNALDOR)
   1-Hydroxy-2-naphthaldehyde + Water + Nicotinamide adenine dinucleotide <-> 1-Hydroxy-2-naphthoate + 2 proton + Nicotinamide adenine dinucleotide - reduced  (cytosol)
   Genes: WP_001289162.1 or HUSEC41_RS19725 or WP_000799956.1

21. 2-hydroxy-6-oxocyclohexane-1-carbonyl-CoA hydrolase (decyclizing) (HOCHCCOAH)
   6-Oxo-2-hydroxycyclohexane-1-carboxyl-CoA + Water <-> 3-Hydroxypimelyl-CoA + proton  (cytosol)
   Genes: HUSEC41_RS12515 or HUSEC41_RS01895

22. 4-hydroxy-5-phenyltetrahydro-1,3-oxazin-2-one:NAD+ oxidoreductase (HPTHOOR)
   4-Hydroxy-5-phenyltetrahydro-1,3-oxazin-2-one + Nicotinamide adenine dinucleotide <-> 5-Phenyl-1,3-oxazinane-2,4-dione + proton + Nicotinamide adenine dinucleotide - reduced  (cytosol)
   Genes: WP_000737352.1 or HUSEC41_RS27660 or HUSEC41_RS27655 or WP_001386983.1 or WP_001422798.1 or WP_000645195.1 or HUSEC41_RS22415 or WP_000061766.1 or HUSEC41_RS01725 or HUSEC41_RS08435 or HUSEC41_RS20795 or HUSEC41_RS24950

23. 3-Isopropylbut-3-enoyl-CoA thioesterase (IPBET)
   3-Isopropylbut-3-enoyl-CoA + Water <-> 3-Isopropylbut-3-enoic acid + Coenzyme A + 2 proton  (cytosol)
   Genes: HUSEC41_RS12515 or HUSEC41_RS01895

24. 2-Ketocyclohexane-1-carboxyl-CoA Hydrolase (KCHCCOAH)
   2-Oxocyclohexane-1-carbonyl-CoA + Water <-> 2 proton + Pimeloyl-CoA  (cytosol)
   Genes: HUSEC41_RS12515 or HUSEC41_RS01895

25. ATP:5-methyldeoxycytidine-5-phosphate phosphotransferase (MDOCPPT)
   ATP + Deoxy-5-methylcytidylate <-> 5-Methyldeoxycytidine diphosphate + ADP  (cytosol)
   Genes: WP_000224573.1

26. 3-Methylsalicylaldehyde: NAD+ Oxidoreductase (MSALDOR)
   Water + 2-Hydroxy-3-methylbenzaldehyde + Nicotinamide adenine dinucleotide <-> 3-Methylsalicylate + 2 proton + Nicotinamide adenine dinucleotide - reduced  (cytosol)
   Genes: WP_001289162.1 or HUSEC41_RS19725 or WP_000799956.1

27. 1-Naphthaldehyde: NAD+ Oxidoreductase (NPTHALDOR)
   1-Naphthaldehyde + Water + Nicotinamide adenine dinucleotide <-> alpha-Naphthoic acid + 2 proton + Nicotinamide adenine dinucleotide - reduced  (cytosol)
   Genes: HUSEC41_RS19725 or WP_001289162.1 or WP_000799956.1

28. 2-Naphthaldehyde: NAD+ Oxidoreductase (NPTHLTOR)
   2-Naphthaldehyde + Water + Nicotinamide adenine dinucleotide <-> beta-Naphthoic acid + 2 proton + Nicotinamide adenine dinucleotide - reduced  (cytosol)
   Genes: WP_000799956.1 or WP_001289162.1 or HUSEC41_RS19725

29. Penicillin hydrolase (PCNH)
   Water + Penicillin <-> proton + Penicilloic acid  (cytosol)
   Genes: HUSEC41_RS27985 or HUSEC41_RS24300

30. Penicillin G Hydrolase (PNCLNH)
   Water + Penicillin G -> Benzylpenicilloic acid + proton  (cytosol)
   Genes: HUSEC41_RS24300 or HUSEC41_RS27985

31. 2-phenyl-1,3-propanediol monocarbamate:NAD+ oxidoreductase (PPDMCOR)
   2-Phenyl-1,3-propanediol monocarbamate + Nicotinamide adenine dinucleotide <-> 3-Carbamoyl-2-phenylpropionaldehyde + proton + Nicotinamide adenine dinucleotide - reduced  (cytosol)
   Genes: HUSEC41_RS01725 or WP_000061766.1 or HUSEC41_RS08435 or HUSEC41_RS22415 or WP_000645195.1 or WP_001422798.1 or WP_001386983.1 or HUSEC41_RS27655 or HUSEC41_RS27660 or WP_000737352.1 or HUSEC41_RS24950 or HUSEC41_RS20795

32. trans-3-Chloro-2-propene-1-ol:NAD+ oxidoreductase (TCLPOR)
   Nicotinamide adenine dinucleotide + trans-3-Chloro-2-propene-1-ol <-> proton + Nicotinamide adenine dinucleotide - reduced + trans-3-Chloroallyl aldehyde  (cytosol)
   Genes: WP_000737352.1 or HUSEC41_RS27660 or WP_000645195.1 or HUSEC41_RS27655 or WP_001386983.1 or WP_001422798.1 or WP_000061766.1 or HUSEC41_RS01725 or HUSEC41_RS08435 or HUSEC41_RS22415 or HUSEC41_RS20795 or HUSEC41_RS24950

33. 6-thioinosine 5-monophosphate:NAD+ oxidoreductase (TIMNPOR)
   6-Thioinosine 5-monophosphate + Water + Nicotinamide adenine dinucleotide <-> 6-Thioxanthine 5-monophosphate + proton + Nicotinamide adenine dinucleotide - reduced  (cytosol)
   Genes: WP_001299507.1

34. ATP:viomycin O-phosphotransferase (VMCNPT)
   ATP + Viomycin <-> ADP + proton + O-Phosphoviomycin  (cytosol)
   Genes: WP_000002907.1 or HUSEC41_RS23365